One subsystem of BiGGr 562_15193, a genome-scale metabolic model of Escherichia coli (genome 562.15193): 365 reactions and 263 genes (part 1 of 3).

1. sucrose transport via PEP:Pyr  (periplasm)
   phosphonatoenolpyruvate [cytosol] + sucrose [periplasm] → pyruvate [cytosol] + sucrose 6(F)-phosphate(2-) [cytosol]
   Genes: EGCKKBID_01468 and EGCKKBID_01466 and EGCKKBID_01467 and EGCKKBID_01478

2. pyruvate reversible transport via proton symport (periplasm)
   hydron [periplasm] + pyruvate [periplasm] ⇌ hydron [cytosol] + pyruvate [cytosol]

3. 2-oxoglutarate reversible transport via symport (periplasm)
   2-oxoglutarate(2-) [periplasm] + hydron [periplasm] ⇌ 2-oxoglutarate(2-) [cytosol] + hydron [cytosol]
   Genes: EGCKKBID_01614

4. thymidine transport in via proton symport (periplasm)
   hydron [periplasm] + thymidine [periplasm] ⇌ hydron [cytosol] + thymidine [cytosol]
   Genes: EGCKKBID_01456

5. L-tryptophan reversible transport via proton symport (periplasm)
   hydron [periplasm] + L-tryptophan zwitterion [periplasm] ⇌ hydron [cytosol] + L-tryptophan zwitterion [cytosol]
   Genes: EGCKKBID_02168 or EGCKKBID_02726 or EGCKKBID_03652

6. L-tyrosine reversible transport via proton symport (periplasm)
   hydron [periplasm] + L-tyrosine [periplasm] ⇌ hydron [cytosol] + L-tyrosine [cytosol]
   Genes: EGCKKBID_00809 or EGCKKBID_03652

7. Xanthosine transport via proton symport (periplasm)
   hydron [periplasm] + xanthosine [periplasm] ⇌ hydron [cytosol] + xanthosine [cytosol]
   Genes: EGCKKBID_01456

8. acetoacetate transport via proton symport  (periplasm)
   acetoacetate [periplasm] + hydron [periplasm] ⇌ acetoacetate [cytosol] + hydron [cytosol]
   Genes: EGCKKBID_01222

9. L-arabinose transport via proton symport (periplasm)
   aldehydo-L-arabinose [periplasm] + hydron [periplasm] ⇌ aldehydo-L-arabinose [cytosol] + hydron [cytosol]
   Genes: EGCKKBID_01865

10. L-arabinose transport via proton antiport (periplasm)
   aldehydo-L-arabinose [cytosol] + hydron [periplasm] → aldehydo-L-arabinose [periplasm] + hydron [cytosol]
   Genes: EGCKKBID_00473

11. L-arabinose transport via ABC system (periplasm), EC 3.6.3.17
   aldehydo-L-arabinose [periplasm] + ATP(4-) [cytosol] + H2O [cytosol] → ADP(3-) [cytosol] + aldehydo-L-arabinose [cytosol] + hydron [cytosol] + phosphate [cytosol]
   Genes: EGCKKBID_00801 and EGCKKBID_00803 and EGCKKBID_00802

12. adenine transport via proton symport (reversible) (periplasm)
   adenine [periplasm] + hydron [periplasm] ⇌ adenine [cytosol] + hydron [cytosol]
   Genes: EGCKKBID_02664 or EGCKKBID_02731 or EGCKKBID_02686

13. adenosine transport in via proton symport (periplasm)
   adenosine [periplasm] + hydron [periplasm] ⇌ adenosine [cytosol] + hydron [cytosol]
   Genes: EGCKKBID_01456

14. allantoin transport in via proton symport (periplasm)
   1-(5-hydroxy-2-oxo-2,3-dihydroimidazol-4-yl)urea [periplasm] + hydron [periplasm] ⇌ 1-(5-hydroxy-2-oxo-2,3-dihydroimidazol-4-yl)urea [cytosol] + hydron [cytosol]
   Genes: EGCKKBID_04054

15. L-asparagine reversible transport via proton symport (periplasm)
   L-asparagine [periplasm] + hydron [periplasm] ⇌ L-asparagine [cytosol] + hydron [cytosol]
   Genes: EGCKKBID_00424

16. L-fucose transport via proton symport (periplasm)
   alpha-L-fucose [periplasm] + hydron [periplasm] ⇌ alpha-L-fucose [cytosol] + hydron [cytosol]
   Genes: EGCKKBID_01790

17. D-galactarte transport via proton symport, reversible (periplasm)
   galactarate(2-) [periplasm] + hydron [periplasm] ⇌ galactarate(2-) [cytosol] + hydron [cytosol]
   Genes: EGCKKBID_01778 or EGCKKBID_02136

18. cytidine transport in via proton symport (periplasm)
   cytidine [periplasm] + hydron [periplasm] ⇌ cytidine [cytosol] + hydron [cytosol]
   Genes: EGCKKBID_01456

19. acetate reversible transport via proton symport (periplasm)
   acetate [periplasm] + hydron [periplasm] ⇌ acetate [cytosol] + hydron [cytosol]
   Genes: EGCKKBID_03548

20. 2-dehydro-3-deoxy-D-gluconate transport via proton symport, reversible (periplasm)
   2-dehydro-3-deoxy-D-gluconate [periplasm] + hydron [periplasm] ⇌ 2-dehydro-3-deoxy-D-gluconate [cytosol] + hydron [cytosol]
   Genes: EGCKKBID_02942

21. Butyrate transport via proton symport, reversible (periplasm)
   butyrate [periplasm] + hydron [periplasm] ⇌ butyrate [cytosol] + hydron [cytosol]
   Genes: EGCKKBID_01222

22. L-carnitine outward transport (H+ antiport)
   (R)-carnitine [periplasm] + hydron [periplasm] ⇌ (R)-carnitine [cytosol] + hydron [cytosol]
   Genes: EGCKKBID_03176

23. D-carnitine outward transport (H+ antiport)
   (S)-carnitine [periplasm] + hydron [periplasm] ⇌ (S)-carnitine [cytosol] + hydron [cytosol]
   Genes: EGCKKBID_03176

24. L-carnitine/D-carnitine antiporter (periplasm)
   (S)-carnitine [cytosol] + (R)-carnitine [periplasm] → (S)-carnitine [periplasm] + (R)-carnitine [cytosol]
   Genes: EGCKKBID_03579

25. D-carnitine transport via ABC system (periplasm)
   ATP(4-) [cytosol] + (S)-carnitine [periplasm] + H2O [cytosol] → ADP(3-) [cytosol] + (S)-carnitine [cytosol] + hydron [cytosol] + phosphate [cytosol]
   Genes: EGCKKBID_01666 and EGCKKBID_01664 and EGCKKBID_01665

26. cronobetaine outward transport (H+ antiport)
   (E)-4-(trimethylammonio)but-2-enoate [periplasm] + hydron [periplasm] ⇌ (E)-4-(trimethylammonio)but-2-enoate [cytosol] + hydron [cytosol]
   Genes: EGCKKBID_03176

27. phenylacetaldehyde reversible transport via proton symport (periplasm)
   hydron [periplasm] + phenylacetaldehyde [periplasm] ⇌ hydron [cytosol] + phenylacetaldehyde [cytosol]

28. L-lactate reversible transport via proton symport (periplasm)
   hydron [periplasm] + (S)-lactate [periplasm] ⇌ hydron [cytosol] + (S)-lactate [cytosol]
   Genes: EGCKKBID_02615

29. Indole transport via proton symport, irreversible (periplasm)
   hydron [cytosol] + 3H-indole [cytosol] → hydron [periplasm] + 3H-indole [periplasm]
   Genes: (EGCKKBID_02271 and EGCKKBID_02270) and EGCKKBID_02047

30. succinate transport via proton symport (2 H) (periplasm)
   2 hydron [periplasm] + succinate(2-) [periplasm] → 2 hydron [cytosol] + succinate(2-) [cytosol]
   Genes: EGCKKBID_02537 or EGCKKBID_03548

31. L-proline reversible transport via proton symport (periplasm)
   hydron [periplasm] + L-proline [periplasm] ⇌ hydron [cytosol] + L-proline [cytosol]
   Genes: EGCKKBID_03176 or EGCKKBID_03945

32. D-fructuronate transport via proton symport, reversible (periplasm)
   D-fructofuranuronate [periplasm] + hydron [periplasm] ⇌ D-fructofuranuronate [cytosol] + hydron [cytosol]
   Genes: EGCKKBID_03459

33. D-glycerate transport via proton symport, reversible (periplasm)
   D-glycerate [periplasm] + hydron [periplasm] ⇌ D-glycerate [cytosol] + hydron [cytosol]
   Genes: EGCKKBID_02136 or EGCKKBID_01778

34. L-glutamate transport via proton symport, reversible (periplasm)
   L-glutamate(1-) [periplasm] + hydron [periplasm] ⇌ L-glutamate(1-) [cytosol] + hydron [cytosol]
   Genes: EGCKKBID_03136

35. 4-aminobutyrate/glutamate antiport (periplasm)
   gamma-aminobutyric acid [cytosol] + L-glutamate(1-) [periplasm] ⇌ gamma-aminobutyric acid [periplasm] + L-glutamate(1-) [cytosol]
   Genes: EGCKKBID_00448

36. 4-aminobutyrate transport in via proton symport (periplasm)
   gamma-aminobutyric acid [periplasm] + hydron [periplasm] → gamma-aminobutyric acid [cytosol] + hydron [cytosol]
   Genes: EGCKKBID_01650

37. 3-hydroxycinnamic acid transport via proton symport, reversible (periplasm)
   trans-3-coumarate [periplasm] + hydron [periplasm] ⇌ trans-3-coumarate [cytosol] + hydron [cytosol]
   Genes: EGCKKBID_03908

38. L-histidine reversible transport via proton symport (periplasm)
   hydron [periplasm] + L-histidine zwitterion [periplasm] ⇌ hydron [cytosol] + L-histidine zwitterion [cytosol]
   Genes: EGCKKBID_03652

39. D-galacturonate transport via proton symport, reversible (periplasm)
   aldehydo-D-galacturonate [periplasm] + hydron [periplasm] ⇌ aldehydo-D-galacturonate [cytosol] + hydron [cytosol]
   Genes: EGCKKBID_02106

40. D-gluconate transport via proton symport, reversible (periplasm)
   D-gluconate [periplasm] + hydron [periplasm] ⇌ D-gluconate [cytosol] + hydron [cytosol]
   Genes: EGCKKBID_03459 or EGCKKBID_02438 or EGCKKBID_02416

41. D-glucarate transport via proton symport, reversible (periplasm)
   D-glucarate(2-) [periplasm] + hydron [periplasm] ⇌ D-glucarate(2-) [cytosol] + hydron [cytosol]
   Genes: EGCKKBID_02136 or EGCKKBID_01778

42. 3-phenylpropionate transport via proton symport, reversible (periplasm)
   hydron [periplasm] + 3-phenylpropionate [periplasm] ⇌ hydron [cytosol] + 3-phenylpropionate [cytosol]
   Genes: EGCKKBID_01569

43. D-glucuronate transport via proton symport, reversible (periplasm)
   D-glucopyranuronate [periplasm] + hydron [periplasm] ⇌ D-glucopyranuronate [cytosol] + hydron [cytosol]
   Genes: EGCKKBID_02942 or EGCKKBID_02106

44. glycolate transport via proton symport, reversible (periplasm)
   glycolate [periplasm] + hydron [periplasm] ⇌ glycolate [cytosol] + hydron [cytosol]
   Genes: EGCKKBID_02615

45. 3-(3-hydroxyphenyl)propionate transport via proton symport, reversible (periplasm)
   3-(3-hydroxyphenyl)propanoate [periplasm] + hydron [periplasm] ⇌ 3-(3-hydroxyphenyl)propanoate [cytosol] + hydron [cytosol]
   Genes: EGCKKBID_03908

46. hexanoate transport via proton symport, reversible (periplasm)
   hydron [periplasm] + hexanoate [periplasm] ⇌ hydron [cytosol] + hexanoate [cytosol]
   Genes: EGCKKBID_01222

47. D-lactate transport via proton symport (periplasm)
   hydron [periplasm] + (R)-lactate [periplasm] ⇌ hydron [cytosol] + (R)-lactate [cytosol]
   Genes: EGCKKBID_02615

48. L-phenylalanine reversible transport via proton symport (periplasm)
   hydron [periplasm] + L-phenylalanine zwitterion [periplasm] ⇌ hydron [cytosol] + L-phenylalanine zwitterion [cytosol]
   Genes: EGCKKBID_04087 or EGCKKBID_03652

49. 5-Methylthio-D-ribose transport via proton symport (periplasm)
   S-methyl-5-thio-D-ribofuranose [cytosol] + hydron [cytosol] → S-methyl-5-thio-D-ribofuranose [periplasm] + hydron [periplasm]

50. thymidine transport in via proton symport (periplasm)
   hydron [periplasm] + thymidine [periplasm] → hydron [cytosol] + thymidine [cytosol]
   Genes: EGCKKBID_01976 or EGCKKBID_01445

51. 3-hydroxypropionate transport via proton symport (periplasm)
   3-hydroxypropionate [cytosol] + hydron [cytosol] → 3-hydroxypropionate [periplasm] + hydron [periplasm]

52. uridine transport in via proton symport (periplasm)
   hydron [periplasm] + uridine [periplasm] → hydron [cytosol] + uridine [cytosol]
   Genes: EGCKKBID_01456

53. L-idonate transport via proton symport, reversible (periplasm), EC 3.6.3
   hydron [periplasm] + L-idonate [periplasm] ⇌ hydron [cytosol] + L-idonate [cytosol]
   Genes: GAP

54. 5-Dehydro-D-gluconate transport via proton symport, reversible (periplasm)
   5-dehydro-D-gluconate [periplasm] + hydron [periplasm] ⇌ 5-dehydro-D-gluconate [cytosol] + hydron [cytosol]
   Genes: GAP

55. p-aminobenzoyl glutamate:H+ symporter
   N-(4-aminobenzoyl)-L-glutamate [periplasm] + hydron [periplasm] ⇌ N-(4-aminobenzoyl)-L-glutamate [cytosol] + hydron [cytosol]
   Genes: GAP

56. N-acetylneuraminate proton symport (periplasm)
   N-acetyl-beta-neuraminate [periplasm] + hydron [periplasm] → N-acetyl-beta-neuraminate [cytosol] + hydron [cytosol]
   Genes: EGCKKBID_02224

57. adenosine transport in via proton symport (periplasm)
   adenosine [periplasm] + hydron [periplasm] → adenosine [cytosol] + hydron [cytosol]
   Genes: EGCKKBID_01976 or EGCKKBID_01445

58. L-aspartate transport in via proton symport (periplasm)
   L-aspartate(1-) [periplasm] + hydron [periplasm] → L-aspartate(1-) [cytosol] + hydron [cytosol]
   Genes: EGCKKBID_03136

59. succinate:aspartate antiporter (periplasm)
   L-aspartate(1-) [periplasm] + succinate(2-) [cytosol] ⇌ L-aspartate(1-) [cytosol] + succinate(2-) [periplasm]
   Genes: EGCKKBID_03212 or EGCKKBID_03188 or EGCKKBID_04144

60. L-aspartate uptake via facillitated diffusion
   L-aspartate(1-) [periplasm] ⇌ L-aspartate(1-) [cytosol]
   Genes: EGCKKBID_04863

61. succinate:fumarate antiporter (periplasm)
   fumarate(2-) [periplasm] + succinate(2-) [cytosol] ⇌ fumarate(2-) [cytosol] + succinate(2-) [periplasm]
   Genes: EGCKKBID_03188 or EGCKKBID_04144 or EGCKKBID_03212

62. fumarate transport via diffusion in (periplasm)
   fumarate(2-) [periplasm] ⇌ fumarate(2-) [cytosol]
   Genes: EGCKKBID_04863

63. Tartrate/succinate antiporter (periplasm)
   succinate(2-) [cytosol] + L-tartrate(2-) [periplasm] ⇌ succinate(2-) [periplasm] + L-tartrate(2-) [cytosol]
   Genes: EGCKKBID_02076

64. Succintate transport via proton symport (3 H) (periplasm)
   3 hydron [periplasm] + succinate(2-) [periplasm] → 3 hydron [cytosol] + succinate(2-) [cytosol]
   Genes: EGCKKBID_03188 or EGCKKBID_03212

65. Citrate transport via succinate antiport (periplasm)
   citrate(3-) [periplasm] + succinate(2-) [cytosol] → citrate(3-) [cytosol] + succinate(2-) [periplasm]
   Genes: EGCKKBID_04135

66. citrate transport out via proton antiport (periplasm)
   citrate(3-) [cytosol] + hydron [periplasm] → citrate(3-) [periplasm] + hydron [cytosol]

67. succinate:malate antiporter (periplasm)
   (S)-malate(2-) [periplasm] + succinate(2-) [cytosol] ⇌ (S)-malate(2-) [cytosol] + succinate(2-) [periplasm]
   Genes: EGCKKBID_03212 or EGCKKBID_03188 or EGCKKBID_04144

68. L-malate transport out via proton antiport (periplasm)
   hydron [periplasm] + (S)-malate(2-) [cytosol] → hydron [cytosol] + (S)-malate(2-) [periplasm]

69. Malate transport via proton symport (2 H) (periplasm)
   2 hydron [periplasm] + (S)-malate(2-) [periplasm] → 2 hydron [cytosol] + (S)-malate(2-) [cytosol]
   Genes: EGCKKBID_02537

70. Malate transport via proton symport (3 H) (periplasm)
   3 hydron [periplasm] + (S)-malate(2-) [periplasm] → 3 hydron [cytosol] + (S)-malate(2-) [cytosol]
   Genes: EGCKKBID_03188 or EGCKKBID_03212

71. succinate:D-tartrate antiporter (periplasm)
   succinate(2-) [cytosol] + D-tartrate(2-) [periplasm] ⇌ succinate(2-) [periplasm] + D-tartrate(2-) [cytosol]
   Genes: EGCKKBID_03188

72. succinate transport via diffusion in (periplasm)
   succinate(2-) [periplasm] ⇌ succinate(2-) [cytosol]
   Genes: EGCKKBID_04863

73. Aspartate transport via proton symport (2 H) (periplasm)
   L-aspartate(1-) [periplasm] + 2 hydron [periplasm] → L-aspartate(1-) [cytosol] + 2 hydron [cytosol]
   Genes: EGCKKBID_02537

74. L-asparate transport via proton symport (3 H) (periplasm)
   L-aspartate(1-) [periplasm] + 3 hydron [periplasm] → L-aspartate(1-) [cytosol] + 3 hydron [cytosol]
   Genes: EGCKKBID_03212 or EGCKKBID_03188

75. deoxyguanosine transport in via proton symport (periplasm)
   2'-deoxyguanosine [periplasm] + hydron [periplasm] → 2'-deoxyguanosine [cytosol] + hydron [cytosol]
   Genes: EGCKKBID_01976

76. deoxyinosine transport in via proton symport (periplasm)
   2'-deoxyinosine [periplasm] + hydron [periplasm] → 2'-deoxyinosine [cytosol] + hydron [cytosol]
   Genes: EGCKKBID_01976

77. deoxyuridine transport in via proton symport (periplasm)
   2'-deoxyuridine [periplasm] + hydron [periplasm] → 2'-deoxyuridine [cytosol] + hydron [cytosol]
   Genes: EGCKKBID_01445 or EGCKKBID_01976

78. D-galactose transport in via proton symport (periplasm)
   alpha-D-galactose [periplasm] + hydron [periplasm] → alpha-D-galactose [cytosol] + hydron [cytosol]
   Genes: EGCKKBID_01950

79. Fumarate transport via proton symport (2 H) (periplasm)
   fumarate(2-) [periplasm] + 2 hydron [periplasm] → fumarate(2-) [cytosol] + 2 hydron [cytosol]
   Genes: EGCKKBID_02537

80. Fumarate transport via proton symport (3 H) (periplasm)
   fumarate(2-) [periplasm] + 3 hydron [periplasm] → fumarate(2-) [cytosol] + 3 hydron [cytosol]
   Genes: EGCKKBID_03212 or EGCKKBID_03188 or EGCKKBID_04144

81. cytosine transport in via proton symport (periplasm)
   cytosine [periplasm] + hydron [periplasm] → cytosine [cytosol] + hydron [cytosol]
   Genes: EGCKKBID_03895

82. cytidine transport in via proton symport (periplasm)
   cytidine [periplasm] + hydron [periplasm] → cytidine [cytosol] + hydron [cytosol]
   Genes: EGCKKBID_01445 or EGCKKBID_01976

83. deoxyadenosine transport in via proton symport (periplasm)
   2'-deoxyadenosine [periplasm] + hydron [periplasm] → 2'-deoxyadenosine [cytosol] + hydron [cytosol]
   Genes: EGCKKBID_01445 or EGCKKBID_01976

84. deoxycytidine transport in via proton symport (periplasm)
   2'-deoxycytidine [periplasm] + hydron [periplasm] → 2'-deoxycytidine [cytosol] + hydron [cytosol]
   Genes: EGCKKBID_01445 or EGCKKBID_01976

85. Lysine/Cadaverine antiporter (periplasm)
   cadaverine(2+) [cytosol] + hydron [periplasm] + L-lysinium(1+) [periplasm] → cadaverine(2+) [periplasm] + hydron [cytosol] + L-lysinium(1+) [cytosol]
   Genes: EGCKKBID_03206

86. L-lysine transport out via proton antiport (cytoplasm to periplasm)
   hydron [periplasm] + L-lysinium(1+) [cytosol] → hydron [cytosol] + L-lysinium(1+) [periplasm]
   Genes: EGCKKBID_01926 or EGCKKBID_04379

87. L-lysine transport via ABC system (periplasm), EC 3.6.3.21
   ATP(4-) [cytosol] + H2O [cytosol] + L-lysinium(1+) [periplasm] → ADP(3-) [cytosol] + hydron [cytosol] + L-lysinium(1+) [cytosol] + phosphate [cytosol]
   Genes: EGCKKBID_01303 and EGCKKBID_01301 and EGCKKBID_01305 and EGCKKBID_01302

88. L-lysine transport in via proton symport (periplasm)
   hydron [periplasm] + L-lysinium(1+) [periplasm] → hydron [cytosol] + L-lysinium(1+) [cytosol]
   Genes: EGCKKBID_01155

89. enterochelin transport (secretion)
   enterobactin [cytosol] + hydron [periplasm] → enterobactin [periplasm] + hydron [cytosol]
   Genes: EGCKKBID_04114

90. putrescine transport in via proton symport
   hydron [periplasm] + 1,4-butanediammonium [periplasm] → hydron [cytosol] + 1,4-butanediammonium [cytosol]
   Genes: EGCKKBID_04215 or EGCKKBID_01018

91. putrescine/ornithine antiporter (periplasm)
   L-ornithinium(1+) [cytosol] + 1,4-butanediammonium [periplasm] ⇌ L-ornithinium(1+) [periplasm] + 1,4-butanediammonium [cytosol]
   Genes: EGCKKBID_04215

92. ornithine transport via ABC system (periplasm), EC 3.6.3.21
   ATP(4-) [cytosol] + H2O [cytosol] + L-ornithinium(1+) [periplasm] → ADP(3-) [cytosol] + hydron [cytosol] + L-ornithinium(1+) [cytosol] + phosphate [cytosol]
   Genes: EGCKKBID_01302 and EGCKKBID_01303 and EGCKKBID_01301 and EGCKKBID_01305

93. arginine/ornithine antiporter (periplasm)
   L-argininium(1+) [periplasm] + L-ornithinium(1+) [cytosol] ⇌ L-argininium(1+) [cytosol] + L-ornithinium(1+) [periplasm]
   Genes: EGCKKBID_00514

94. Arginine/agmatine antiport (periplasm)
   agmatinium(2+) [cytosol] + L-argininium(1+) [periplasm] ⇌ agmatinium(2+) [periplasm] + L-argininium(1+) [cytosol]
   Genes: EGCKKBID_03181

95. L-arginine transport out via proton antiport (cytoplasm to periplasm)
   L-argininium(1+) [cytosol] + hydron [periplasm] → L-argininium(1+) [periplasm] + hydron [cytosol]
   Genes: EGCKKBID_01926

96. L-arginine transport via ABC system (periplasm), EC 3.6.3.21
   L-argininium(1+) [periplasm] + ATP(4-) [cytosol] + H2O [cytosol] → ADP(3-) [cytosol] + L-argininium(1+) [cytosol] + hydron [cytosol] + phosphate [cytosol]
   Genes: (EGCKKBID_01303 and EGCKKBID_01301 and EGCKKBID_01305 and EGCKKBID_01302) or (EGCKKBID_04369 and EGCKKBID_04365 and EGCKKBID_04368 and EGCKKBID_04367 and EGCKKBID_04366)

97. Lipoate transport via proton symport (periplasm)
   hydron [periplasm] + (R)-lipoic acid [periplasm] → hydron [cytosol] + (R)-lipoic acid [cytosol]

98. shikimate transport in via proton symport (periplasm)
   hydron [periplasm] + shikimate [periplasm] → hydron [cytosol] + shikimate [cytosol]
   Genes: EGCKKBID_00952

99. melibiose transport in via symport (periplasm)
   hydron [periplasm] + melibiose [periplasm] → hydron [cytosol] + melibiose [cytosol]
   Genes: EGCKKBID_03898

100. melibiose transport in via antiport (periplasm)
   hydron [periplasm] + melibiose [cytosol] → hydron [cytosol] + melibiose [periplasm]
   Genes: EGCKKBID_00473

101. L-rhamnose transport via proton symport (periplasm)
   hydron [periplasm] + L-rhamnopyranose [periplasm] → hydron [cytosol] + L-rhamnopyranose [cytosol]
   Genes: EGCKKBID_02940

102. inosine transport in via proton symport (periplasm)
   hydron [periplasm] + inosine [periplasm] → hydron [cytosol] + inosine [cytosol]
   Genes: EGCKKBID_01976 or EGCKKBID_01456 or EGCKKBID_01445

103. inosine transport out via proton antiport (perisplasm)
   hydron [periplasm] + inosine [cytosol] → hydron [cytosol] + inosine [periplasm]
   Genes: EGCKKBID_02682

104. L-Lyxose transport via proton symport (periplasm)
   hydron [periplasm] + L-lyxopyranose [periplasm] → hydron [cytosol] + L-lyxopyranose [cytosol]
   Genes: EGCKKBID_02940

105. S-methylmethionine permease (periplasm)
   hydron [periplasm] + S-methyl-L-methionine [periplasm] → hydron [cytosol] + S-methyl-L-methionine [cytosol]
   Genes: EGCKKBID_00170

106. Lactose transport via proton aniport (periplasm)
   hydron [periplasm] + lactose [cytosol] → hydron [cytosol] + lactose [periplasm]
   Genes: EGCKKBID_00473 or EGCKKBID_01168

107. Lactose transport via proton symport (periplasm)
   hydron [periplasm] + lactose [periplasm] → hydron [cytosol] + lactose [cytosol]
   Genes: EGCKKBID_03898

108. D-glucose transport in via proton symport (periplasm)
   D-glucopyranose [periplasm] + hydron [periplasm] → D-glucopyranose [cytosol] + hydron [cytosol]
   Genes: EGCKKBID_01950

109. xanthine transport in via proton symport (periplasm)
   hydron [periplasm] + 7H-xanthine [periplasm] → hydron [cytosol] + 7H-xanthine [cytosol]
   Genes: EGCKKBID_01888 or EGCKKBID_02664 or EGCKKBID_01893

110. xanthine reversible transport (periplasm)
   7H-xanthine [periplasm] ⇌ 7H-xanthine [cytosol]

111. guanine transport in via proton symport (periplasm)
   guanine [periplasm] + hydron [periplasm] → guanine [cytosol] + hydron [cytosol]
   Genes: EGCKKBID_02664

112. Guanine transport via diffusion (periplasm)
   guanine [periplasm] ⇌ guanine [cytosol]
   Genes: EGCKKBID_01890 or EGCKKBID_03121

113. formate transport via proton symport (uptake only, periplasm)
   formate [periplasm] + hydron [periplasm] → formate [cytosol] + hydron [cytosol]
   Genes: EGCKKBID_04457

114. formate transport via diffusion (cytoplasm to periplasm)
   formate [cytosol] → formate [periplasm]
   Genes: EGCKKBID_04457

115. manganese (Mn+2) transport in via proton symport (periplasm)
   hydron [periplasm] + manganese(2+) [periplasm] → hydron [cytosol] + manganese(2+) [cytosol]
   Genes: EGCKKBID_01444

116. manganese transport in via permease (no H+)
   manganese(2+) [cytosol] → manganese(2+) [periplasm]
   Genes: EGCKKBID_00724

117. L-homoserineserine efflux via proton symport
   hydron [periplasm] + L-homoserine [cytosol] → hydron [cytosol] + L-homoserine [periplasm]
   Genes: EGCKKBID_04337 or EGCKKBID_02839

118. uracil transport in via proton symport (periplasm)
   hydron [periplasm] + uracil [periplasm] → hydron [cytosol] + uracil [cytosol]
   Genes: EGCKKBID_01526 or EGCKKBID_04597

119. uracil export via facillitated diffusion (periplasm)
   uracil [cytosol] → uracil [periplasm]

120. guanosine transport in via proton symport (periplasm)
   guanosine [periplasm] + hydron [periplasm] → guanosine [cytosol] + hydron [cytosol]
   Genes: EGCKKBID_01976

121. guanosine transport out via proton antiport (periplasm)
   guanosine [cytosol] + hydron [periplasm] → guanosine [periplasm] + hydron [cytosol]
   Genes: EGCKKBID_02682

122. 2,3-diaminopropionate transport in via proton symport
   2,3-diaminopropionate [periplasm] + hydron [periplasm] → 2,3-diaminopropionate [cytosol] + hydron [cytosol]

123. Glycine betaine transport via proton symport (periplasm)
   glycine betaine [periplasm] + hydron [periplasm] → glycine betaine [cytosol] + hydron [cytosol]
   Genes: EGCKKBID_03176

124. Glycine betaine transport via proton antiport (periplasm)
   glycine betaine [cytosol] + hydron [periplasm] → glycine betaine [periplasm] + hydron [cytosol]
   Genes: EGCKKBID_00896

125. Glycine betaine transport via ABC system (periplasm)
   ATP(4-) [cytosol] + glycine betaine [periplasm] + H2O [cytosol] → ADP(3-) [cytosol] + glycine betaine [cytosol] + hydron [cytosol] + phosphate [cytosol]
   Genes: (EGCKKBID_01131 and EGCKKBID_01129 and EGCKKBID_01130 and EGCKKBID_01128) or (EGCKKBID_01664 and EGCKKBID_01666 and EGCKKBID_01665)

126. D-galactonate transport via proton symport (periplasm)
   D-galactonate [periplasm] + hydron [periplasm] → D-galactonate [cytosol] + hydron [cytosol]
   Genes: EGCKKBID_02709

127. D-serine transport in via proton symport (periplasm)
   hydron [periplasm] + D-serine [periplasm] → hydron [cytosol] + D-serine [cytosol]
   Genes: EGCKKBID_03291

128. L-threonine efflux transport via proton antiport (periplasm)
   hydron [periplasm] + L-threonine zwitterion [cytosol] → hydron [cytosol] + L-threonine zwitterion [periplasm]
   Genes: EGCKKBID_04337 or EGCKKBID_02837

129. L-threonine transport via ABC system (periplasm)
   ATP(4-) [cytosol] + H2O [cytosol] + L-threonine zwitterion [periplasm] → ADP(3-) [cytosol] + hydron [cytosol] + phosphate [cytosol] + L-threonine zwitterion [cytosol]
   Genes: EGCKKBID_02453 and EGCKKBID_02452 and EGCKKBID_02459 and EGCKKBID_02454 and EGCKKBID_02451

130. L-threonine  via sodium symport (periplasm)
   sodium(1+) [periplasm] + L-threonine zwitterion [periplasm] → sodium(1+) [cytosol] + L-threonine zwitterion [cytosol]
   Genes: EGCKKBID_02102

131. L-threonine reversible transport via proton symport (periplasm)
   hydron [periplasm] + L-threonine zwitterion [periplasm] → hydron [cytosol] + L-threonine zwitterion [cytosol]
   Genes: EGCKKBID_02130

132. Orotate transport via proton symport (2 H) (periplasm)
   2 hydron [periplasm] + orotate [periplasm] → 2 hydron [cytosol] + orotate [cytosol]
   Genes: EGCKKBID_02537

133. D-Malate transport via proton symport (2 H) (periplasm)
   2 hydron [periplasm] + (R)-malate(2-) [periplasm] → 2 hydron [cytosol] + (R)-malate(2-) [cytosol]
   Genes: EGCKKBID_02537

134. choline transport via proton symport (periplasm)
   choline [periplasm] + hydron [periplasm] → choline [cytosol] + hydron [cytosol]
   Genes: EGCKKBID_03876

135. choline transport via proton antiport (periplasm)
   choline [cytosol] + hydron [periplasm] → choline [periplasm] + hydron [cytosol]
   Genes: EGCKKBID_00896

136. choline transport via ABC system (periplasm)
   ATP(4-) [cytosol] + choline [periplasm] + H2O [cytosol] → ADP(3-) [cytosol] + choline [cytosol] + hydron [cytosol] + phosphate [cytosol]
   Genes: EGCKKBID_01129 and EGCKKBID_01128 and EGCKKBID_01131 and EGCKKBID_01130

137. L-phenylalanine transport out (periplasm)
   L-phenylalanine zwitterion [cytosol] → L-phenylalanine zwitterion [periplasm]
   Genes: EGCKKBID_00434

138. L-tyrosine transport out (periplasm)
   L-tyrosine [cytosol] → L-tyrosine [periplasm]
   Genes: EGCKKBID_00434

139. L-tryptophan transport out (periplasm)
   L-tryptophan zwitterion [cytosol] → L-tryptophan zwitterion [periplasm]
   Genes: EGCKKBID_00434

140. taurine transport via ABC system (periplasm), EC 3.6.3.36
   ATP(4-) [cytosol] + H2O [cytosol] + taurine [periplasm] → ADP(3-) [cytosol] + hydron [cytosol] + phosphate [cytosol] + taurine [cytosol]
   Genes: EGCKKBID_03913 and EGCKKBID_03915 and EGCKKBID_03914

Subsystem: Transport, Inner Membrane